Thiamine metabolism in Streptococcus gallolyticus (strain ATCC 43143 / F-1867)
Subsystem of Path2Models BMID000000142072, a genome-scale metabolic model of Streptococcus gallolyticus (strain ATCC 43143 / F-1867). It holds 11 reactions and 10 genes.
The model assigns no subsystems; reactions are grouped by the KEGG pathway of their KEGG reaction, so a group may be only a fragment of its pathway. Arrows are two-way because the pipeline did not curate directions.

reaction | equation | compartment | EC | gene rule | PMID
ATP:thiamine-diphosphate phosphotransferase | Thiamin triphosphate + ADP ⇌ ATP + Thiamine diphosphate | intracellular | 2.7.4.15, 2.7.6.2 | SGGB_1987 | -
ATP:thiamine diphosphotransferase | H(+) + AMP + Thiamine diphosphate ⇌ ATP + Thiamine | intracellular | 2.7.6.2 | SGGB_1987 | -
Thiamin hydrolase | H2O + Thiamine ⇌ H(+) + 4-amino-5-hydroxymethyl-2-methylpyrimidine + 5-(2-hydroxyethyl)-4-methylthiazole | intracellular | 3.5.99.2 | SGGB_1175 | -
ATP:4-amino-5-hydroxymethyl-2-methylpyrimidine 5-phosphotransferase | H(+) + ADP + 4-amino-2-methyl-5-phosphonatomethylpyrimidine(2-) ⇌ ATP + 4-amino-5-hydroxymethyl-2-methylpyrimidine | intracellular | 2.7.1.49 | SGGB_1174 | -
ATP:4-methyl-5-(2-hydroxyethyl)-thiazole 2-phosphotransferase | H(+) + ADP + 4-methyl-5-(2-phosphonatooxyethyl)thiazole(2-) ⇌ ATP + 5-(2-hydroxyethyl)-4-methylthiazole | intracellular | 2.7.1.50 | SGGB_1173 | -
Thiamin-triphosphate phosphohydrolase | Thiamin triphosphate + H2O ⇌ H(+) + Thiamine diphosphate + phosphate | intracellular | 3.6.1.28 | SGGB_1987 | -
L-cysteine:[ThiI] sulfurtransferase | L-cysteine zwitterion + [Enzyme]-cysteine ⇌ L-alanine zwitterion + [Enzyme]-S-sulfanylcysteine | intracellular | 2.8.1.7 | SGGB_0348 or SGGB_1002 or SGGB_1342 | -
R07461 | [Enzyme]-S-sulfanylcysteine + C15813 ⇌ C15814 | intracellular | - | SGGB_1341 | -
ATP:4-amino-2-methyl-5-phosphomethylpyrimidine phosphotransferase | 2-Methyl-4-amino-5-hydroxymethylpyrimidine diphosphate + ADP ⇌ ATP + 4-amino-2-methyl-5-phosphonatomethylpyrimidine(2-) | intracellular | 2.7.4.7 | SGGB_1174 | -
2-methyl-4-amino-5-hydroxymethylpyrimidine-diphosphate:4-methyl-5-(2-phosphoethyl)-thiazole 2-methyl-4-aminopyridine-5-methenyltransferase | H(+) + 2-Methyl-4-amino-5-hydroxymethylpyrimidine diphosphate + 4-methyl-5-(2-phosphonatooxyethyl)thiazole(2-) ⇌ diphosphate(3-) + thiamine(1+) monophosphate(2-) | intracellular | 2.5.1.3 | SGGB_1172 | -
1-Deoxy-D-xylulose-5-phosphate pyruvate-lyase (carboxylating) | H(+) + pyruvate + D-glyceraldehyde 3-phosphate ⇌ CO(2) + 1-deoxy-D-xylulose 5-phosphate(2-) | intracellular | 2.2.1.7 | SGGB_1302 | -

Genes: SGGB_1987, SGGB_1175, SGGB_1341, SGGB_0348, SGGB_1002, SGGB_1342, SGGB_1173, SGGB_1174, SGGB_1172, SGGB_1302